Pathway: Metabolic pathways - Acinetobacter chinensis (part 7 of 7)
KEGG pathway achi01100
Organism: Acinetobacter chinensis (Prokaryotes > Bacteria > other Gammaproteobacteria > Acinetobacter)
Genes are placed on KEGG's reference pathway by orthology. The organism may not use every step.

Further reactions
  myo-Inositol 4-phosphate <=> myo-Inositol. myo-Inositol 4-phosphate + H2O <=> myo-Inositol + Orthophosphate (R01186, EC 3.1.3.25). Catalysed by myo-inositol-1(or 4)-monophosphatase: CDG60_16145.
  4-Aminobutyraldehyde <=> 4-Aminobutanoate. 4-Aminobutyraldehyde + NADP+ + H2O <=> 4-Aminobutanoate + NADPH + H+ (R01986, EC 1.2.1.3). Catalysed by aldehyde dehydrogenase (NAD+): CDG60_14160.
  4-Aminobutyraldehyde <=> 4-Aminobutanoate. 4-Aminobutyraldehyde + NAD+ + H2O <=> 4-Aminobutanoate + NADH + H+ (R02549, EC 1.2.1.3). Catalysed by aldehyde dehydrogenase (NAD+): CDG60_14160.
  Putrescine <=> N-Acetylputrescine. Acetyl-CoA + Putrescine <=> CoA + N-Acetylputrescine (R01154, EC 2.3.1.57). Catalysed by diamine N-acetyltransferase: CDG60_07175.
  3,4-Dihydroxymandelaldehyde <=> 3,4-Dihydroxyphenylethyleneglycol. 3,4-Dihydroxyphenylethyleneglycol + NAD+ <=> 3,4-Dihydroxymandelaldehyde + NADH + H+ (R04880, EC 1.1.1.1). Catalysed by S-(hydroxymethyl)glutathione dehydrogenase / alcohol dehydrogenase: CDG60_09345; alcohol dehydrogenase: CDG60_10520.
  L-Glutamate 5-semialdehyde <=> L-Glutamate. L-Glutamate 5-semialdehyde + NAD+ + H2O <=> L-Glutamate + NADH + H+ (R00245, EC 1.2.1.88). Catalysed by RHH-type transcriptional regulator, proline utilization regulon repressor / proline dehydrogenase / delta 1-pyrroline-5-carboxylate dehydrogenase: CDG60_08025.
  3'-Phosphoadenylyl sulfate <=> Adenylyl sulfate. 3'-Phosphoadenylyl sulfate + H2O <=> Adenylyl sulfate + Orthophosphate (R00508, EC 3.1.3.7). Catalysed by 3'(2'), 5'-bisphosphate nucleotidase: CDG60_10155.
  sn-Glycerol 3-phosphate <=> Glycerone phosphate. sn-Glycerol 3-phosphate + NAD+ <=> Glycerone phosphate + NADH + H+ (R00842, EC 1.1.1.94). Catalysed by glycerol-3-phosphate dehydrogenase (NAD(P)+): CDG60_07765.
  sn-Glycerol 3-phosphate <=> Glycerone phosphate. sn-Glycerol 3-phosphate + NADP+ <=> Glycerone phosphate + NADPH + H+ (R00844, EC 1.1.1.94). Catalysed by glycerol-3-phosphate dehydrogenase (NAD(P)+): CDG60_07765.
  sn-Glycerol 3-phosphate <=> Glycerol. ATP + Glycerol <=> ADP + sn-Glycerol 3-phosphate (R00847, EC 2.7.1.30). Catalysed by glycerol kinase: glpK (CDG60_14590).
  sn-Glycerol 3-phosphate <=> Glycerone phosphate. sn-Glycerol 3-phosphate + FAD <=> Glycerone phosphate + FADH2 (R00848, EC 1.1.5.3). Catalysed by glycerol-3-phosphate dehydrogenase: CDG60_05845.
  1-Organyl-2-lyso-sn-glycero-3-phosphocholine <=> 1-Radyl-2-acyl-sn-glycero-3-phosphocholine. 1-Radyl-2-acyl-sn-glycero-3-phosphocholine + H2O <=> 1-Organyl-2-lyso-sn-glycero-3-phosphocholine + Carboxylate (R07387, EC 3.1.1.4). Catalysed by phospholipase A1/A2: CDG60_08390.
  1,2-Diacyl-sn-glycerol <=> Phosphatidate. ATP + 1,2-Diacyl-sn-glycerol <=> ADP + Phosphatidate (R02240, EC 2.7.1.107). Catalysed by diacylglycerol kinase (ATP): CDG60_05885.
  Phytic acid <=> D-myo-Inositol 1,2,4,5,6-pentakisphosphate. Phytic acid + H2O <=> D-myo-Inositol 1,2,4,5,6-pentakisphosphate + Orthophosphate (R03371, EC 3.1.3.8). Catalysed by 3-phytase: CDG60_06380.
  CDP-diacylglycerol <=> Phosphatidylglycerophosphate. CDP-diacylglycerol + sn-Glycerol 3-phosphate <=> CMP + Phosphatidylglycerophosphate (R01801, EC 2.7.8.5). Catalysed by CDP-diacylglycerol---glycerol-3-phosphate 3-phosphatidyltransferase: pgsA (CDG60_02405).
  Cardiolipin <=> Phosphatidylglycerol. Phosphatidylglycerol + Phosphatidylethanolamine <=> Cardiolipin + Ethanolamine (R11062, EC 2.7.8.-). Catalysed by cardiolipin synthase C: CDG60_04240, CDG60_09350.
  D-Glucose 6-phosphate <=> D-Fructose 6-phosphate (R00771, EC 5.3.1.9). Catalysed by glucose-6-phosphate isomerase: CDG60_01145.
  Cys-Gly <=> Glycine + L-Cysteine. Cys-Gly + H2O <=> L-Cysteine + Glycine (R00899, EC 3.4.11.1, 3.4.11.2). Catalysed by leucyl aminopeptidase: CDG60_01985; aminopeptidase N: CDG60_07635.
  Glutathione <=> R-S-Glutathione. RX + Glutathione <=> Halide + R-S-Glutathione (R03522, EC 2.5.1.18). Catalysed by glutathione S-transferase: CDG60_01450, CDG60_07715, CDG60_10725, CDG60_13445, CDG60_17445.
  R-S-Cysteinylglycine <=> S-Substituted L-cysteine. R-S-Cysteinylglycine + H2O <=> S-Substituted L-cysteine + Glycine (R04951, EC 3.4.11.1, 3.4.11.2). Catalysed by leucyl aminopeptidase: CDG60_01985; aminopeptidase N: CDG60_07635.
  Glutathione disulfide <=> Glutathione. Hydrogen peroxide + 2 Glutathione <=> Glutathione disulfide + 2 H2O (R00274, EC 1.11.1.9). Catalysed by glutathione peroxidase: CDG60_01640, CDG60_10780.
  L-Fuculose 1-phosphate <=> Glycerone phosphate. L-Fuculose 1-phosphate <=> Glycerone phosphate + (S)-Lactaldehyde (R02262, EC 4.1.2.17). Catalysed by L-fuculose-phosphate aldolase: CDG60_14480.
  Nitroalkane <=> Nitrite. Ethylnitronate + Oxygen + Reduced FMN <=> Acetaldehyde + Nitrite + FMN + H2O (R00025, EC 1.13.12.16). Catalysed by nitronate monooxygenase: CDG60_11605.
  (R)-Malate <=> Pyruvate. (R)-Malate + NAD+ <=> Pyruvate + CO2 + NADH + H+ (R00215, EC 1.1.1.83). Catalysed by tartrate dehydrogenase/decarboxylase / D-malate dehydrogenase: CDG60_06685.
  L-Asparagine <=> L-Aspartate. L-Asparagine + H2O <=> L-Aspartate + Ammonia (R00485, EC 3.5.1.1). Catalysed by L-asparaginase: CDG60_03185.
  ITP <=> IMP. ITP + H2O <=> IMP + Diphosphate (R00720, EC 3.6.1.66). Catalysed by XTP/dITP diphosphohydrolase: rdgB; nucleoside triphosphate diphosphatase: CDG60_15120.
  ITP <=> IDP. ATP + IDP <=> ADP + ITP (R00722, EC 2.7.4.6). Catalysed by nucleoside-diphosphate kinase: CDG60_15170.
  Ethanol <=> Acetaldehyde. Ethanol + NADP+ <=> Acetaldehyde + NADPH + H+ (R00746, EC 1.1.1.2). Catalysed by alcohol/geraniol dehydrogenase (NADP+): CDG60_17740.
  Ethanol <=> Acetaldehyde. Ethanol + NAD+ <=> Acetaldehyde + NADH + H+ (R00754, EC 1.1.1.1). Catalysed by S-(hydroxymethyl)glutathione dehydrogenase / alcohol dehydrogenase: CDG60_09345; alcohol dehydrogenase: CDG60_10520.
  ADP-ribose <=> D-Ribose 5-phosphate. ADP-ribose + H2O <=> AMP + D-Ribose 5-phosphate (R01054, EC 3.6.1.13, 3.6.1.-). Catalysed by ADP-ribose diphosphatase: CDG60_02095.
  Butanal <=> Butanoyl-CoA. Butanal + CoA + NAD+ <=> Butanoyl-CoA + NADH + H+ (R01172, EC 1.2.1.10, 1.2.1.87). Catalysed by acetaldehyde/propanal dehydrogenase: CDG60_02960.
  O-Acetyl-L-homoserine <=> L-Homocysteine. O-Acetyl-L-homoserine + Hydrogen sulfide <=> L-Homocysteine + Acetate (R01287, EC 2.5.1.49). Catalysed by O-acetylhomoserine (thiol)-lyase: CDG60_16890.
  Acyl-[acyl-carrier protein] <=> trans-2,3-Dehydroacyl-[acyl-carrier protein]. Acyl-[acyl-carrier protein] + NADP+ <=> trans-2,3-Dehydroacyl-[acyl-carrier protein] + NADPH + H+ (R01404, EC 1.3.1.10). Catalysed by enoyl-[acyl-carrier protein] reductase I: CDG60_15265.
  Cob(I)alamin <=> Cobamide coenzyme. ATP + Cob(I)alamin <=> Triphosphate + Cobamide coenzyme (R01492, EC 2.5.1.17). Catalysed by cob(I)alamin adenosyltransferase: CDG60_03970.
  Deoxycytidine <=> dCMP. dCMP + H2O <=> Deoxycytidine + Orthophosphate (R01664, EC 3.1.3.5). Catalysed by 5'/3'-nucleotidase: surE; 5'-nucleotidase / UDP-sugar diphosphatase: CDG60_00840.
  Pyridoxal <=> Pyridoxamine. Pyridoxamine + H2O + Oxygen <=> Pyridoxal + Ammonia + Hydrogen peroxide (R01710, EC 1.4.3.5). Catalysed by pyridoxamine 5'-phosphate oxidase: pdxH.
  Pyridoxal <=> Pyridoxine. Pyridoxine + Oxygen <=> Pyridoxal + Hydrogen peroxide (R01711, EC 1.4.3.5). Catalysed by pyridoxamine 5'-phosphate oxidase: pdxH.
  (R)-S-Lactoylglutathione <=> (R)-Lactate. (R)-S-Lactoylglutathione + H2O <=> Glutathione + (R)-Lactate (R01736, EC 3.1.2.6). Catalysed by hydroxyacylglutathione hydrolase: CDG60_02795, gloB (CDG60_10795).
  2-Keto-D-gluconic acid <=> D-Gluconic acid. D-Gluconic acid + NADP+ <=> 2-Keto-D-gluconic acid + NADPH + H+ (R01739, EC 1.1.1.215). Catalysed by glyoxylate/hydroxypyruvate/2-ketogluconate reductase: CDG60_07810.
  O-Acetyl-L-homoserine <=> L-Homoserine. Acetyl-CoA + L-Homoserine <=> CoA + O-Acetyl-L-homoserine (R01776, EC 2.3.1.31). Catalysed by homoserine O-acetyltransferase/O-succinyltransferase: CDG60_15625.
  Quinate <=> 3-Dehydroquinate. Quinate + PQQ <=> PQQH2 + 3-Dehydroquinate (R01873, EC 1.1.5.8). Catalysed by quinate dehydrogenase (quinone): CDG60_12015.
  O-Acetyl-L-homoserine <=> L-Homocysteine. O-Acetyl-L-homoserine + Thiosulfate + Thioredoxin + H+ <=> L-Homocysteine + Sulfite + Thioredoxin disulfide + Acetate (R02026). Catalysed by O-acetylhomoserine (thiol)-lyase: CDG60_16890.
  Imidazole-4-acetaldehyde <=> Imidazole-4-acetate. Imidazole-4-acetaldehyde + NAD+ + H2O <=> Imidazole-4-acetate + NADH + H+ (R04065, EC 1.2.1.3). Catalysed by aldehyde dehydrogenase (NAD+): CDG60_14160.
  Arachidonate <=> Phosphatidylcholine. Phosphatidylcholine + H2O <=> 1-Acyl-sn-glycero-3-phosphocholine + Arachidonate (R01317, EC 3.1.1.4). Catalysed by phospholipase A1/A2: CDG60_08390.
  Nicotinamide-beta-riboside <=> Nicotinamide D-ribonucleotide. Nicotinamide D-ribonucleotide + H2O <=> Nicotinamide-beta-riboside + Orthophosphate (R02323, EC 3.1.3.5). Catalysed by 5'/3'-nucleotidase: surE; 5'-nucleotidase / UDP-sugar diphosphatase: CDG60_00840.
  Nicotinamide D-ribonucleotide <=> NAD+. NAD+ + H2O <=> AMP + Nicotinamide D-ribonucleotide (R00103, EC 3.6.1.22, 3.6.1.9). Catalysed by NAD+ diphosphatase: CDG60_06035; nucleoside triphosphate diphosphatase: CDG60_15120.
  Deoxyuridine <=> dUMP. dUMP + H2O <=> Deoxyuridine + Orthophosphate (R02102, EC 3.1.3.5). Catalysed by 5'/3'-nucleotidase: surE; 5'-nucleotidase / UDP-sugar diphosphatase: CDG60_00840.
  (R)-S-Lactoylglutathione <=> Methylglyoxal. (R)-S-Lactoylglutathione <=> Glutathione + Methylglyoxal (R02530, EC 4.4.1.5). Catalysed by lactoylglutathione lyase: gloA (CDG60_07235).
  beta-D-Fructose 6-phosphate <=> alpha-D-Glucose 6-phosphate. alpha-D-Glucose 6-phosphate <=> beta-D-Fructose 6-phosphate (R02740, EC 5.3.1.9). Catalysed by glucose-6-phosphate isomerase: CDG60_01145.
  3-Oxoacyl-[acyl-carrier protein] <=> (3R)-3-Hydroxyacyl-[acyl-carrier protein]. (3R)-3-Hydroxyacyl-[acyl-carrier protein] + NADP+ <=> 3-Oxoacyl-[acyl-carrier protein] + NADPH + H+ (R02767, EC 1.1.1.100). Catalysed by 3-oxoacyl-[acyl-carrier protein] reductase: fabG, CDG60_10850, CDG60_12765, CDG60_14220.
  (3R)-3-Hydroxyacyl-[acyl-carrier protein] <=> trans-2,3-Dehydroacyl-[acyl-carrier protein]. (3R)-3-Hydroxyacyl-[acyl-carrier protein] <=> trans-2,3-Dehydroacyl-[acyl-carrier protein] + H2O (R10208, EC 4.2.1.59). Catalysed by 3-hydroxyacyl-[acyl-carrier-protein] dehydratase: fabZ.
  UDP-N-acetylmuramoyl-L-alanine <=> UDP-N-acetylmuramoyl-L-alanyl-D-glutamate. ATP + UDP-N-acetylmuramoyl-L-alanine + D-Glutamate <=> ADP + Orthophosphate + UDP-N-acetylmuramoyl-L-alanyl-D-glutamate (R02783, EC 6.3.2.9). Catalysed by UDP-N-acetylmuramoylalanine--D-glutamate ligase: CDG60_02065.
  UDP-N-acetylmuramoyl-L-alanyl-gamma-D-glutamyl-L-lysine <=> UDPMurNAc(oyl-L-Ala-D-gamma-Glu-L-Lys-D-Ala-D-Ala). ATP + UDP-N-acetylmuramoyl-L-alanyl-gamma-D-glutamyl-L-lysine + D-Alanyl-D-alanine <=> ADP + Orthophosphate + UDPMurNAc(oyl-L-Ala-D-gamma-Glu-L-Lys-D-Ala-D-Ala) (R04573, EC 6.3.2.10). Catalysed by UDP-N-acetylmuramoyl-tripeptide--D-alanyl-D-alanine ligase: murF.
  UDPMurNAc(oyl-L-Ala-D-gamma-Glu-L-Lys-D-Ala-D-Ala) <=> MurAc(oyl-L-Ala-D-gamma-Glu-L-Lys-D-Ala-D-Ala)-diphospho-undecaprenol. UDPMurNAc(oyl-L-Ala-D-gamma-Glu-L-Lys-D-Ala-D-Ala) + di-trans,poly-cis-Undecaprenyl phosphate <=> UMP + MurAc(oyl-L-Ala-D-gamma-Glu-L-Lys-D-Ala-D-Ala)-diphospho-undecaprenol (R05629, EC 2.7.8.13). Catalysed by phospho-N-acetylmuramoyl-pentapeptide-transferase: CDG60_16780.
  MurAc(oyl-L-Ala-D-gamma-Glu-L-Lys-D-Ala-D-Ala)-diphospho-undecaprenol <=> Undecaprenyl-diphospho-N-acetylmuramoyl-(N-acetylglucosamine)-L-alanyl-gamma-D-glutamyl-L-lysyl-D-alanyl-D-alanine. MurAc(oyl-L-Ala-D-gamma-Glu-L-Lys-D-Ala-D-Ala)-diphospho-undecaprenol + UDP-N-acetyl-alpha-D-glucosamine <=> Undecaprenyl-diphospho-N-acetylmuramoyl-(N-acetylglucosamine)-L-alanyl-gamma-D-glutamyl-L-lysyl-D-alanyl-D-alanine + UDP (R05662, EC 2.4.1.227). Catalysed by UDP-N-acetylglucosamine--N-acetylmuramyl-(pentapeptide) pyrophosphoryl-undecaprenol N-acetylglucosamine transferase: murG.
  XTP <=> Xanthosine 5'-phosphate. XTP + H2O <=> Xanthosine 5'-phosphate + Diphosphate (R02720, EC 3.6.1.66). Catalysed by XTP/dITP diphosphohydrolase: rdgB.
  Pantetheine <=> Pantetheine 4'-phosphate. ATP + Pantetheine <=> ADP + Pantetheine 4'-phosphate (R02971, EC 2.7.1.33). Catalysed by type III pantothenate kinase: CDG60_04845.
  UDP-N-acetylmuramoyl-L-alanine <=> UDP-N-acetylmuramate. ATP + UDP-N-acetylmuramate + L-Alanine <=> ADP + Orthophosphate + UDP-N-acetylmuramoyl-L-alanine (R03193, EC 6.3.2.8). Catalysed by UDP-N-acetylmuramate--alanine ligase: CDG60_17390.
  4-Trimethylammoniobutanal <=> 4-Trimethylammoniobutanoate. 4-Trimethylammoniobutanal + NAD+ + H2O <=> 4-Trimethylammoniobutanoate + NADH + H+ (R03283, EC 1.2.1.3). Catalysed by aldehyde dehydrogenase (NAD+): CDG60_14160.
  3-Hydroxyphenylacetate <=> 3,4-Dihydroxyphenylacetate. 3-Hydroxyphenylacetate + Oxygen + NADH + H+ <=> 3,4-Dihydroxyphenylacetate + NAD+ + H2O (R03299, EC 1.14.14.9). Catalysed by 4-hydroxyphenylacetate 3-monooxygenase: CDG60_14185.
  3-(2,3-Dihydroxyphenyl)propanoate <=> 2-Hydroxy-6-oxonona-2,4-diene-1,9-dioate. 3-(2,3-Dihydroxyphenyl)propanoate + Oxygen <=> 2-Hydroxy-6-oxonona-2,4-diene-1,9-dioate (R04376, EC 1.13.11.16). Catalysed by 2,3-dihydroxyphenylpropionate 1,2-dioxygenase: CDG60_03010.
  3'-AMP <=> Adenosine. 3'-AMP + H2O <=> Adenosine + Orthophosphate (R01562, EC 3.1.3.6). Catalysed by 5'/3'-nucleotidase: surE.
  3'-UMP <=> Uridine. 3'-UMP + H2O <=> Uridine + Orthophosphate (R01877, EC 3.1.3.6). Catalysed by 5'/3'-nucleotidase: surE.
  Carbamate <=> Carbamoyl phosphate. ATP + Carbamate <=> ADP + Carbamoyl phosphate (R01395, EC 6.3.5.5). Catalysed by carbamoyl-phosphate synthase large subunit: CDG60_05740; carbamoyl-phosphate synthase small subunit: CDG60_05745.
  L-Selenocysteine <=> L-Alanine + Hydrogen selenide. L-Selenocysteine + Reduced acceptor <=> Hydrogen selenide + L-Alanine + Acceptor (R03599, EC 4.4.1.16). Catalysed by cysteine desulfurase / selenocysteine lyase: CDG60_10940.
  Linoleate <=> Phosphatidylcholine. Phosphatidylcholine + H2O <=> 1-Acyl-sn-glycero-3-phosphocholine + Linoleate (R07064, EC 3.1.1.4). Catalysed by phospholipase A1/A2: CDG60_08390.
  Glutaminyl-tRNA <=> L-Glutamine. ATP + L-Glutamine + tRNA(Gln) <=> AMP + Diphosphate + Glutaminyl-tRNA (R03652, EC 6.1.1.18). Catalysed by glutaminyl-tRNA synthetase: CDG60_07975.
  Phylloquinone <=> Phylloquinol. Phylloquinone + NADH + H+ <=> Phylloquinol + NAD+ (R03816, EC 1.6.5.2). Catalysed by NAD(P)H dehydrogenase (quinone): CDG60_02420; NAD(P)H dehydrogenase (quinone): CDG60_03370, CDG60_05480.
  Glutaminyl-tRNA <=> L-Glutamyl-tRNA(Gln). Glutaminyl-tRNA + L-Glutamate + Orthophosphate + ADP <=> L-Glutamyl-tRNA(Gln) + L-Glutamine + ATP + H2O (R03905, EC 6.3.5.7). Catalysed by aspartyl-tRNA(Asn)/glutamyl-tRNA(Gln) amidotransferase subunit A: gatA (CDG60_14035); aspartyl-tRNA(Asn)/glutamyl-tRNA(Gln) amidotransferase subunit B: gatB (CDG60_14040); aspartyl-tRNA(Asn)/glutamyl-tRNA(Gln) amidotransferase subunit C: gatC (CDG60_14030).
  3'-CMP <=> Cytidine. 3'-CMP + H2O <=> Cytidine + Orthophosphate (R02370, EC 3.1.3.6). Catalysed by 5'/3'-nucleotidase: surE.
  3-Hydroxyisovaleryl-CoA <=> 3-Methylcrotonyl-CoA. 3-Hydroxyisovaleryl-CoA <=> 3-Methylcrotonyl-CoA + H2O (R04137, EC 4.2.1.17). Catalysed by 3-hydroxyacyl-CoA dehydrogenase / enoyl-CoA hydratase / 3-hydroxybutyryl-CoA epimerase: CDG60_04295; 3-hydroxyacyl-CoA dehydrogenase / enoyl-CoA hydratase / 3-hydroxybutyryl-CoA epimerase / enoyl-CoA isomerase: fadB.
  2-Aminoethylphosphonate <=> Phosphonoacetaldehyde. 2-Aminoethylphosphonate + Pyruvate <=> Phosphonoacetaldehyde + L-Alanine (R04152, EC 2.6.1.37). Catalysed by 2-aminoethylphosphonate-pyruvate transaminase: phnW (CDG60_08970).
  (2S,3S)-3-Hydroxy-2-methylbutanoyl-CoA <=> 2-Methylacetoacetyl-CoA. (2S,3S)-3-Hydroxy-2-methylbutanoyl-CoA + NAD+ <=> 2-Methylacetoacetyl-CoA + NADH + H+ (R04203, EC 1.1.1.35). Catalysed by 3-hydroxyacyl-CoA dehydrogenase / enoyl-CoA hydratase / 3-hydroxybutyryl-CoA epimerase: CDG60_04295; 3-hydroxyacyl-CoA dehydrogenase / enoyl-CoA hydratase / 3-hydroxybutyryl-CoA epimerase / enoyl-CoA isomerase: fadB.
  (2S,3S)-3-Hydroxy-2-methylbutanoyl-CoA <=> 2-Methylbut-2-enoyl-CoA. (2S,3S)-3-Hydroxy-2-methylbutanoyl-CoA <=> 2-Methylbut-2-enoyl-CoA + H2O (R04204, EC 4.2.1.17). Catalysed by 3-hydroxyacyl-CoA dehydrogenase / enoyl-CoA hydratase / 3-hydroxybutyryl-CoA epimerase: CDG60_04295; 3-hydroxyacyl-CoA dehydrogenase / enoyl-CoA hydratase / 3-hydroxybutyryl-CoA epimerase / enoyl-CoA isomerase: fadB.
  2-Methylbut-2-enoyl-CoA <=> (S)-2-Methylbutanoyl-CoA. (S)-2-Methylbutanoyl-CoA + Acceptor <=> 2-Methylbut-2-enoyl-CoA + Reduced acceptor (R03172, EC 1.3.8.7). Catalysed by acyl-CoA dehydrogenase: CDG60_08215, CDG60_09440.
  O-1-Alk-1-enyl-2-acyl-sn-glycero-3-phosphoethanolamine <=> 1-Alkenyl-2-acylglycerol. O-1-Alk-1-enyl-2-acyl-sn-glycero-3-phosphoethanolamine + H2O <=> 1-Alkenyl-2-acylglycerol + Ethanolamine phosphate (R07381, EC 3.1.4.3). Catalysed by phospholipase C: CDG60_10830, CDG60_17785.
  3-(3-Hydroxyphenyl)propanoic acid <=> 3-(2,3-Dihydroxyphenyl)propanoate. 3-(3-Hydroxyphenyl)propanoic acid + Oxygen + NADH + H+ <=> 3-(2,3-Dihydroxyphenyl)propanoate + H2O + NAD+ (R06786, EC 1.14.13.127). Catalysed by 3-(3-hydroxy-phenyl)propionate hydroxylase: CDG60_13435.
  Phenylpropanoate <=> cis-3-(Carboxy-ethyl)-3,5-cyclo-hexadiene-1,2-diol. Phenylpropanoate + Oxygen + NADH + H+ <=> cis-3-(Carboxy-ethyl)-3,5-cyclo-hexadiene-1,2-diol + NAD+ (R06782, EC 1.14.12.19). Catalysed by 3-phenylpropionate/trans-cinnamate dioxygenase ferredoxin reductase component: CDG60_03015; 3-phenylpropionate/trans-cinnamate dioxygenase subunit alpha: CDG60_02990; 3-phenylpropionate/trans-cinnamate dioxygenase subunit beta: CDG60_02995; 3-phenylpropionate/trans-cinnamate dioxygenase ferredoxin component: CDG60_03000.
  cis-3-(Carboxy-ethyl)-3,5-cyclo-hexadiene-1,2-diol <=> 3-(2,3-Dihydroxyphenyl)propanoate. cis-3-(Carboxy-ethyl)-3,5-cyclo-hexadiene-1,2-diol + NAD+ <=> 3-(2,3-Dihydroxyphenyl)propanoate + NADH + H+ (R06784, EC 1.3.1.87). Catalysed by 2,3-dihydroxy-2,3-dihydrophenylpropionate dehydrogenase: CDG60_03005.
  5-Hydroxyindoleacetaldehyde <=> 5-Hydroxyindoleacetate. 5-Hydroxyindoleacetaldehyde + NAD+ + H2O <=> 5-Hydroxyindoleacetate + H+ + NADH (R04903, EC 1.2.1.3). Catalysed by aldehyde dehydrogenase (NAD+): CDG60_14160.
  L-Selenocystathionine <=> Selenohomocysteine. L-Selenocystathionine + H2O <=> Selenohomocysteine + Ammonia + Pyruvate (R04941, EC 4.4.1.13). Catalysed by cysteine-S-conjugate beta-lyase: CDG60_16005.
  Selenohomocysteine <=> L-Selenomethionine. Selenohomocysteine + 5-Methyltetrahydropteroyltri-L-glutamate <=> L-Selenomethionine + Tetrahydropteroyltri-L-glutamate (R09365, EC 2.1.1.13, 2.1.1.14). Catalysed by 5-methyltetrahydrofolate--homocysteine methyltransferase: CDG60_13305; 5-methyltetrahydropteroyltriglutamate--homocysteine methyltransferase: CDG60_11800.
  L-Selenomethionine <=> Selenomethionyl-tRNA(Met). ATP + L-Selenomethionine + tRNA(Met) <=> AMP + Diphosphate + Selenomethionyl-tRNA(Met) (R04773, EC 6.1.1.10). Catalysed by methionyl-tRNA synthetase: CDG60_13735.
  Guanosine 3'-phosphate <=> Guanosine. Guanosine 3'-phosphate + H2O <=> Guanosine + Orthophosphate (R02148, EC 3.1.3.6). Catalysed by 5'/3'-nucleotidase: surE.
  trans-3-Chloroacrylic acid <=> trans-3-Chloroallyl aldehyde. trans-3-Chloroallyl aldehyde + H2O <=> trans-3-Chloroacrylic acid + 2 H+ (R05237, EC 1.2.1.3). Catalysed by aldehyde dehydrogenase (NAD+): CDG60_14160.
  trans-3-Chloroallyl aldehyde <=> trans-3-Chloro-2-propene-1-ol. trans-3-Chloro-2-propene-1-ol + NAD+ <=> trans-3-Chloroallyl aldehyde + NADH + H+ (R05233, EC 1.1.1.1). Catalysed by S-(hydroxymethyl)glutathione dehydrogenase / alcohol dehydrogenase: CDG60_09345; alcohol dehydrogenase: CDG60_10520.
  cis-3-Chloroacrylic acid <=> cis-3-Chloroallyl aldehyde. cis-3-Chloroallyl aldehyde + H2O <=> cis-3-Chloroacrylic acid + 2 H+ (R05238, EC 1.2.1.3). Catalysed by aldehyde dehydrogenase (NAD+): CDG60_14160.
  cis-3-Chloroallyl aldehyde <=> cis-3-Chloro-2-propene-1-ol. cis-3-Chloro-2-propene-1-ol + NAD+ <=> cis-3-Chloroallyl aldehyde + NADH + H+ (R05234, EC 1.1.1.1). Catalysed by S-(hydroxymethyl)glutathione dehydrogenase / alcohol dehydrogenase: CDG60_09345; alcohol dehydrogenase: CDG60_10520.
  Chloroacetic acid <=> Chloroacetaldehyde. Chloroacetaldehyde + NAD+ + H2O <=> Chloroacetic acid + NADH + H+ (R05286, EC 1.2.1.3). Catalysed by aldehyde dehydrogenase (NAD+): CDG60_14160.
  4-Chlorophenol <=> 4-Chlorocatechol. 4-Chlorophenol + Oxygen + NADPH + H+ <=> 4-Chlorocatechol + NADP+ + H2O (R05441, EC 1.14.13.20). Catalysed by 2,4-dichlorophenol 6-monooxygenase: CDG60_06750.
  (R,R)-Tartaric acid <=> 2-Hydroxy-3-oxosuccinate. (R,R)-Tartaric acid + NAD+ <=> 2-Hydroxy-3-oxosuccinate + NADH + H+ (R06180, EC 1.1.1.93). Catalysed by tartrate dehydrogenase/decarboxylase / D-malate dehydrogenase: CDG60_06685.
  1-(1-Alkenyl)-sn-glycero-3-phosphoethanolamine <=> O-1-Alk-1-enyl-2-acyl-sn-glycero-3-phosphoethanolamine. O-1-Alk-1-enyl-2-acyl-sn-glycero-3-phosphoethanolamine + H2O <=> 1-(1-Alkenyl)-sn-glycero-3-phosphoethanolamine + Carboxylate (R07379, EC 3.1.1.4). Catalysed by phospholipase A1/A2: CDG60_08390.
  4-Fluorocatechol <=> 3-Fluoro-cis,cis-muconate. 4-Fluorocatechol + Oxygen <=> 3-Fluoro-cis,cis-muconate (R08115, EC 1.13.11.1). Catalysed by catechol 1,2-dioxygenase: catA.
  3-Fluoro-cis,cis-muconate <=> 4-Fluoromuconolactone (R08116, EC 5.5.1.1). Catalysed by muconate cycloisomerase: CDG60_14350.
  (S)-2-Aminobutanoate <=> 2-Oxobutanoate. (S)-2-Aminobutanoate + 2-Oxoglutarate <=> 2-Oxobutanoate + L-Glutamate (R10991, EC 2.6.1.42). Catalysed by branched-chain amino acid aminotransferase: CDG60_03760.
  (S)-2-Aminobutanoate <=> gamma-L-Glutamyl-L-2-aminobutyrate. ATP + L-Glutamate + (S)-2-Aminobutanoate <=> ADP + Orthophosphate + gamma-L-Glutamyl-L-2-aminobutyrate (R10993, EC 6.3.2.2). Catalysed by glutamate---cysteine ligase: CDG60_17510.
  gamma-L-Glutamyl-L-2-aminobutyrate <=> Ophthalmate. ATP + gamma-L-Glutamyl-L-2-aminobutyrate + Glycine <=> ADP + Orthophosphate + Ophthalmate (R10994, EC 6.3.2.3). Catalysed by glutathione synthase: CDG60_17400.
  H. pylori KDO2-lipid IVA <=> Stearoyl-KDO2-lipid IVA. Octadecanoyl-[acyl-carrier protein] + H. pylori KDO2-lipid IVA <=> Stearoyl-KDO2-lipid IVA + Acyl-carrier protein (R12193, EC 2.3.1.-). Catalysed by Kdo2-lipid IVA lauroyltransferase/acyltransferase: CDG60_03220, CDG60_03795, CDG60_03845, CDG60_06570.
  2-Aminoethylphosphonate <=> Phosphonoacetaldehyde. 2-Aminoethylphosphonate + Oxygen + H2O <=> Phosphonoacetaldehyde + Ammonia + Hydrogen peroxide (R13389, EC 1.5.3.27). Catalysed by 2-(methylaminoethyl)phosphonate oxidase: CDG60_08965.
  Acyl-[acyl-carrier protein] + Malonyl-[acyl-carrier protein] <=> 3-Oxoacyl-[acyl-carrier protein] + CO2 + Acyl-carrier protein (R02768, EC 2.3.1.41). Catalysed by 3-oxoacyl-[acyl-carrier-protein] synthase I: CDG60_04525.

Other genes on the map
  cydX (CDG60_08330): cytochrome bd-I oxidase subunit CydX [K00424; EC 7.1.1.7]
  CDG60_03960: acyl-CoA desaturase [K00507; EC 1.14.19.1]
  CDG60_01555: F0F1 ATP synthase subunit A [K02108]
  CDG60_01565: F0F1 ATP synthase subunit B [K02109]
  CDG60_01560: F0F1 ATP synthase subunit C [K02110]
  atpA (CDG60_01575): F0F1 ATP synthase subunit alpha [K02111; EC 7.1.2.2, 7.2.2.1]
  atpD (CDG60_01585): F0F1 ATP synthase subunit beta [K02112; EC 7.1.2.2, 7.2.2.1]
  CDG60_01570: F0F1 ATP synthase subunit delta [K02113]
  CDG60_01590: F0F1 ATP synthase subunit epsilon [K02114]
  CDG60_01580: F0F1 ATP synthase subunit gamma [K02115]
  cyoC (CDG60_07315): cytochrome o ubiquinol oxidase subunit III [K02299]
  cyoD (CDG60_07310): cytochrome o ubiquinol oxidase subunit IV [K02300]
  CDG60_16795: penicillin-binding protein 2 [K03587; EC 3.4.16.4]
  mtgA (CDG60_13225): monofunctional biosynthetic peptidoglycan transglycosylase [K03814; EC 2.4.99.28]
  CDG60_11825: NAD(P)/FAD-dependent oxidoreductase [K03885; EC 1.6.5.9]
  mrcB (CDG60_11945): penicillin-binding protein 1B [K05365; EC 2.4.99.28, 3.4.16.4]
  CDG60_16770: PBP1A family penicillin-binding protein [K05366; EC 2.4.99.28, 3.4.16.4]
  mrdA (CDG60_01200): penicillin-binding protein 2 [K05515; EC 3.4.16.4]
  mrdA (CDG60_12745): penicillin-binding protein 2 [K05515; EC 3.4.16.4]
  CDG60_07185: D-alanyl-D-alanine carboxypeptidase [K07258; EC 3.4.16.4]
  CDG60_11820: D-alanyl-D-alanine carboxypeptidase [K07258; EC 3.4.16.4]
  CDG60_01010: acyl-CoA desaturase [K22769; EC 1.14.19.-]
  CDG60_11630: acyl-CoA desaturase [K22769; EC 1.14.19.-]
  CDG60_01005: ferredoxin reductase [K22770]
  CDG60_11635: ferredoxin reductase [K22770]
  CDG60_15740: FAA hydrolase family protein [K29029; EC 5.3.2.2]
  CDG60_06285: alpha-hydroxy-acid oxidizing protein [K29125; EC 1.1.5.15]

Modules complete in this genome
  Lysine biosynthesis, DAP dehydrogenase pathway, aspartate => lysine (M00526)
  Valine/isoleucine biosynthesis, pyruvate => valine / 2-oxobutanoate => isoleucine (M00019)
  Serine biosynthesis, glycerate-3P => serine (M00020)
  Cysteine biosynthesis, serine => cysteine (M00021)
  Shikimate pathway, phosphoenolpyruvate + erythrose-4P => chorismate (M00022)
  Tryptophan biosynthesis, chorismate => tryptophan (M00023)
  Phenylalanine biosynthesis, chorismate => phenylpyruvate => phenylalanine (M00024)
  Riboflavin biosynthesis, plants and bacteria, GTP => riboflavin/FMN/FAD (M00125)
  Tetrahydrofolate biosynthesis, GTP => THF (M00126)
  Histidine biosynthesis, PRPP => histidine (M00026)
  Ornithine biosynthesis, glutamate => ornithine (M00028)
  De novo purine biosynthesis, PRPP + glutamine => IMP (M00048)
  Adenine ribonucleotide biosynthesis, IMP => ADP,ATP (M00049)
  Guanine ribonucleotide biosynthesis, IMP => GDP,GTP (M00050)
  Pyrimidine ribonucleotide biosynthesis, UMP => UDP/UTP,CDP/CTP (M00052)
  Deoxyribonucleotide biosynthesis, ADP/GDP/CDP/UDP => dATP/dGTP/dCTP/dUTP (M00053)
  Tyrosine biosynthesis, chorismate => arogenate => tyrosine (M00040)
  beta-Oxidation, acyl-CoA synthesis (M00086)
  CMP-KDO biosynthesis, ribulose-5P => CMP-KDO (M00063)
  Cytochrome bd ubiquinol oxidase (M00153)
  NADH:quinone oxidoreductase, prokaryotes (M00144)
  Succinate dehydrogenase, prokaryotes (M00149)
  Citrate cycle, first carbon oxidation, oxaloacetate => 2-oxoglutarate (M00010)
  Citrate cycle, second carbon oxidation, 2-oxoglutarate => oxaloacetate (M00011)
  Glyoxylate cycle (M00012)
  Gluconeogenesis, oxaloacetate => fructose-6P (M00003)
  PRPP biosynthesis, ribose-5P => PRPP (M00005)
  Glutathione biosynthesis, glutamate => glutathione (M00118)
  Pentose phosphate pathway, non-oxidative phase, fructose-6P => ribose-5P (M00007)
  Citrate cycle (TCA cycle, Krebs cycle) (M00009)
  Proline biosynthesis, glutamate => proline (M00015)
  Lysine biosynthesis, succinyl-DAP pathway, aspartate => lysine (M00016)
  Threonine biosynthesis, aspartate => homoserine => threonine (M00018)
  Coenzyme A biosynthesis, pantothenate => CoA (M00120)
  Heme biosynthesis, plants and bacteria, glutamate => heme (M00121)
  Biotin biosynthesis, pimeloyl-ACP/CoA => biotin (M00123)
  Benzene degradation, benzene => catechol (M00548)
  Cytochrome o ubiquinol oxidase (M00417)
  Anthranilate degradation, anthranilate => catechol (M00637)
  Catechol ortho-cleavage, catechol => 3-oxoadipate (M00568)
  Isoleucine biosynthesis, threonine => 2-oxobutanoate => isoleucine (M00570)
  Pimeloyl-ACP biosynthesis, BioC-BioH pathway, malonyl-ACP => pimeloyl-ACP (M00572)
  F-type ATPase, prokaryotes and chloroplasts (M00157)
  Phosphate acetyltransferase-acetate kinase pathway, acetyl-CoA => acetate (M00579)
  Leucine biosynthesis, 2-oxoisovalerate => 2-oxoisocaproate (M00432)
  Fatty acid biosynthesis, elongation (M00083)
  CAM (Crassulacean acid metabolism), dark (M00168)
  Pyruvate oxidation, pyruvate => acetyl-CoA (M00307)
  beta-Oxidation (M00087)
  Phosphatidylethanolamine (PE) biosynthesis, PA => PS => PE (M00093)
  Arginine biosynthesis, ornithine => arginine (M00844)
  Siroheme biosynthesis, glutamyl-tRNA => siroheme (M00846)
  Lipoic acid biosynthesis, plants and bacteria, octanoyl-ACP => dihydrolipoyl-E2/H (M00881)
  Pyrimidine deoxyribonucleotide biosynthesis, UDP => dTTP (M00938)
  Proline degradation, proline => glutamate (M00970)
  Thiamine salvage pathway, HMP/HET => TMP (M00899)
  PreQ1 biosynthesis, GTP => 7-Aminomethyl-7-deazaguanine (M00988)
  UDP-GlcA/GalA biosynthesis, UDP-Glc => UDP-GlcA => UDP-GalA (M00999)
  UDP-MurNAc biosynthesis, anhMurNAc => UDP-MurNAc (M00996)
  Methylcitrate cycle (M00982)

Related pathways
  Glycolysis / Gluconeogenesis; Citrate cycle (TCA cycle); Pentose phosphate pathway; Pentose and glucuronate interconversions; Fructose and mannose metabolism; Galactose metabolism; Ascorbate and aldarate metabolism; Fatty acid biosynthesis; Fatty acid degradation; Secondary bile acid biosynthesis; Ubiquinone and other terpenoid-quinone biosynthesis; Oxidative phosphorylation; Arginine biosynthesis; Purine metabolism; Pyrimidine metabolism; Alanine, aspartate and glutamate metabolism; Glycine, serine and threonine metabolism; Monobactam biosynthesis; Cysteine and methionine metabolism; Valine, leucine and isoleucine degradation; Valine, leucine and isoleucine biosynthesis; Lysine biosynthesis; Lysine degradation; Arginine and proline metabolism; Carbapenem biosynthesis; Histidine metabolism; Tyrosine metabolism; Phenylalanine metabolism; Chlorocyclohexane and chlorobenzene degradation; Benzoate degradation; Fluorobenzoate degradation; Tryptophan metabolism; Phenylalanine, tyrosine and tryptophan biosynthesis; Novobiocin biosynthesis; beta-Alanine metabolism; Taurine and hypotaurine metabolism; Phosphonate and phosphinate metabolism; Selenocompound metabolism; Cyanoamino acid metabolism; D-Amino acid metabolism; Glutathione metabolism; Starch and sucrose metabolism; Amino sugar and nucleotide sugar metabolism; Streptomycin biosynthesis; Polyketide sugar unit biosynthesis; Acarbose and validamycin biosynthesis; Lipopolysaccharide biosynthesis; O-Antigen nucleotide sugar biosynthesis; Exopolysaccharide biosynthesis; Peptidoglycan biosynthesis; Teichoic acid biosynthesis; Glycerolipid metabolism; Inositol phosphate metabolism; Glycerophospholipid metabolism; Ether lipid metabolism; alpha-Linolenic acid metabolism; Sphingolipid metabolism; Pyruvate metabolism; Dioxin degradation; Xylene degradation; Toluene degradation; Chloroalkane and chloroalkene degradation; Naphthalene degradation; Aminobenzoate degradation; Glyoxylate and dicarboxylate metabolism; Nitrotoluene degradation; Propanoate metabolism; Styrene degradation; Butanoate metabolism; C5-Branched dibasic acid metabolism; One carbon pool by folate; Methane metabolism; Carbon fixation by Calvin cycle; Other carbon fixation pathways; Thiamine metabolism; Riboflavin metabolism; Vitamin B6 metabolism; Nicotinate and nicotinamide metabolism; Pantothenate and CoA biosynthesis; Biotin metabolism; Lipoic acid metabolism; Folate biosynthesis; Porphyrin metabolism; Terpenoid backbone biosynthesis; Limonene degradation; Pinene, camphor and geraniol degradation; Nitrogen metabolism; Sulfur metabolism; Caprolactam degradation; Biosynthesis of various plant secondary metabolites; Biosynthesis of unsaturated fatty acids; Biosynthesis of siderophore group nonribosomal peptides; Biosynthesis of vancomycin group antibiotics
